AGORA2 Staphylococcus aureus M0646: Vitamin B2 metabolism
Organism: Staphylococcus aureus M0646
14 reactions and 13 genes.

reaction | equation | compartment | EC | gene rule | PMID
DB4PS: 3,4-Dihydroxy-2-butanone-4-phosphate synthase | D-ribulose 5-phosphate(2-) → 3,4-dihydroxy-2-butanone 4-phosphate + Formate + H+ | cytosol | 4.1.99.12 | 1214901.3.105_6.peg | -
RBFSa: riboflavin synthase | 4-(1-D-Ribitylamino)-5-aminouracil + 3,4-dihydroxy-2-butanone 4-phosphate → 6,7-Dimethyl-8-(1-D-ribityl)lumazine + 2 H2O + phosphate | cytosol | 2.5.1.9 | 1214901.3.104_8.peg | -
RBFSb: riboflavin synthase | 2 6,7-Dimethyl-8-(1-D-ribityl)lumazine → 4-(1-D-Ribitylamino)-5-aminouracil + Riboflavin | cytosol | 2.5.1.9 | 1214901.3.106_10.peg | -
RBFK: Riboflavin Kinase | ATP + Riboflavin → ADP + FMN + H+ | cytosol | 2.7.1.26 | 1214901.3.2287_17_19.peg | -
FMNAT: FMN Adenylyltransferase | ATP + FMN + H+ → FAD + Diphosphate | cytosol | 2.7.7.2 | 1214901.3.2287_17_19.peg | -
FMNRx: FMN reductase | FMN + H+ + NADH → Reduced FMN + NAD+ | cytosol | 1.5.1.29 | B709_RS10880 | -
DHPPDA2: diaminohydroxyphosphoribosylaminopryrimidine deaminase (25drapp) | 2,5-Diamino-6-(ribosylamino)-4-(3H)-pyrimidinone 5-phosphate + H2O + H+ → 5-Amino-6-(5-phosphoribosylamino)uracil + Ammonium | cytosol | 3.5.4.26 | 1214901.3.107_2_5.peg | -
APRAUR: 5-amino-6-(5-phosphoribosylamino)uracil reductase | 5-Amino-6-(5-phosphoribosylamino)uracil + H+ + NADPH → 5-Amino-6-(5-phosphoribitylamino)uracil + NADP+ | cytosol | 1.1.1.193 | 1214901.3.107_2_5.peg | -
PMDPHT: pyrimidine phosphatase | 5-Amino-6-(5-phosphoribitylamino)uracil + H2O → 4-(1-D-Ribitylamino)-5-aminouracil + phosphate | cytosol | 3.1.3.- | 1214901.3.1923.peg | -
FERO: Ferroxidase | 4 Fe2+ + 4 H+ + O2 → 4 Fe3+ + 2 H2O | cytosol | 1.16.3.1 | B709_RS06510 | -
GTPCII: GTP cyclohydrolase II | GTP + 3 H2O → 2,5-Diamino-6-hydroxy-4-(5-phosphoribosylamino)-pyrimidine + Formate + 2 H+ + Diphosphate | cytosol | 3.5.4.25 | 1214901.3.105_6.peg | -
DHPPDA: diaminohydroxyphosphoribosylaminopyrimidine deaminase | 2,5-Diamino-6-hydroxy-4-(5-phosphoribosylamino)-pyrimidine + H2O + H+ → 5-Amino-6-(5-phosphoribosylamino)uracil + Ammonium | cytosol | 3.5.4.26 | B709_RS04615 and B709_RS04615 | -
GTPDPK: GTP diphosphokinase | ATP + GTP → AMP + Guanosine 3-diphosphate 5-triphosphate + H+ | cytosol | 2.7.6.5 | B709_RS17690 or (B709_RS08300 or B709_RS14000) | -
NTD5_a: 5-Nucleotidase (dTMP) | H2O + NMN → phosphate + N-Ribosylnicotinamide | cytosol | 3.1.3.35, 3.1.3.5, 3.1.3.89 | B709_RS09435 | -

Genes: 1214901.3.107_2_5.peg, 1214901.3.105_6.peg, B709_RS04615, B709_RS06510, 1214901.3.2287_17_19.peg, B709_RS10880, B709_RS17690, B709_RS08300, B709_RS14000, B709_RS09435, 1214901.3.1923.peg, 1214901.3.104_8.peg, 1214901.3.106_10.peg